One subsystem of iCHO_K1_published (KontoravdiLab/Bilevel-strain-design), a genome-scale metabolic model of an organism or community that the file does not name: 18 reactions and 24 genes.

1. ATP-Citrate lyase, EC 2.3.3.8, 4.1.3.6
   ATP(4-) + Citrate + CoA -> Acetyl-CoA + ADP(3-) + Oxaloacetate + phosphate  (cytosol)
   Genes: 100773325

2. malate dehydrogenase, EC 1.1.1.299, 1.1.1.37
   (S)-malate(2-) + NAD(1-) <-> H+ + NADH(2-) + Oxaloacetate  (cytosol)
   Genes: 100756246 or 100764352

3. aconitase, EC 4.2.1.3
   Citrate <-> Isocitrate  (cytosol)
   Genes: 100766024 or 100759203

4. isocitrate dehydrogenase (NADP)
   Isocitrate + NADP(-3) -> 2-Oxoglutarate + CO2 + NADPH(-4)  (cytosol)
   Genes: 100758958

5. Isocitrate dehydrogenase (NADP+), EC 1.1.1.42
   Isocitrate + NADP(-3) -> 2-Oxoglutarate + CO2 + NADPH(-4)  (peroxisome)
   Genes: 100758958

6. succinate dehydrogenase, EC 1.3.5.1
   FAD + Succinate <-> FADH2 + Fumarate  (mitochondria)
   Genes: 100750732 and 100774657 and 100689402 and 100771246

7. fumarase, mitochondrial, EC 4.2.1.2
   Fumarate + H2O <-> (S)-malate(2-)  (mitochondria)
   Genes: 100773218

8. malate dehydrogenase, mitochondrial, EC 1.1.1.299, 1.1.1.37
   (S)-malate(2-) + NAD(1-) <-> H+ + NADH(2-) + Oxaloacetate  (mitochondria)
   Genes: 100763194

9. citrate synthase, EC 2.3.3.1, 2.3.3.16, 2.3.3.3
   Acetyl-CoA + H2O + Oxaloacetate -> Citrate + CoA + H+  (mitochondria)
   Genes: 100750580

10. Aconitate hydratase, EC 4.2.1.3
   Citrate <-> Isocitrate  (mitochondria)
   Genes: 100759203

11. Isocitrate dehydrogenase (NAD+), EC 1.1.1.286, 1.1.1.41
   Isocitrate + NAD(1-) -> 2-Oxoglutarate + CO2 + NADH(2-)  (mitochondria)
   Genes: 100754480 and 100771661 and 100751753

12. 2-oxoglutarate dehydrogenase, EC 1.2.1.52, 1.2.4.2, 1.8.1.4
   2-Oxoglutarate + CoA + NAD(1-) -> CO2 + NADH(2-) + Succinyl-CoA  (mitochondria)
   Genes: 100689437 and 100758466 and (100764862 or 100769436)

13. Succinate--CoA ligase (GDP-forming), EC 6.2.1.4
   CoA + GTP + Succinate <-> GDP + phosphate + Succinyl-CoA  (mitochondria)
   Genes: 100751457 and 100752265

14. Succinate--CoA ligase (ADP-forming), EC 6.2.1.5
   ATP(4-) + CoA + Succinate <-> ADP(3-) + phosphate + Succinyl-CoA  (mitochondria)
   Genes: 100751457 and 100761589

15. Isocitrate dehydrogenase (NADP+)
   Isocitrate + NADP(-3) <-> 2-Oxoglutarate + CO2 + NADPH(-4)  (mitochondria)
   Genes: 103158535

16. L-Alanine:2-oxoglutarate aminotransferase Glutamate metabolism / Alanine and aspartate metabolism EC:2.6.1.2
   2-Oxoglutarate + L-alanine <-> L-glutamate(1-) + pyruvate  (mitochondria)

17. fumarase, EC 4.2.1.2
   Fumarate + H2O <-> (S)-malate(2-)  (cytosol)
   Genes: 100773218

18. malate dehydrogenase, peroxisomal
   (S)-malate(2-) + NAD(1-) <-> H+ + NADH(2-) + Oxaloacetate  (peroxisome)

Genes: 100773325, 100766024, 100759203, 100689437, 100758466, 100764862, 100769436, 100750580, 100754480, 100771661, 100751753, 100758958, 103158535, 100763194, 100750732, 100774657, 100689402, 100771246, 100773218, 100756246, 100764352, 100751457, 100752265, 100761589

Subsystem: CITRIC ACID CYCLE